Cardiolipin Biosynthesis CL(i-16:0/i-16:0/19:0/a-25:0) (SMP0518726, PW546200)

Organism: Mus musculus
Category: Metabolite Pathway / Metabolic
Propagated by homology from PW466845

Description:
Cardiolipin (CL) is an important component of the inner mitochondrial membrane where it constitutes about 20% of the total lipid composition. It is essential for the optimal function of numerous enzymes that are involved in mitochondrial energy metabolism (Wikipedia). Cardiolipin biosynthesis occurs mainly in the mitochondria, but there also exists an alternative synthesis route for CDP-diacylglycerol that takes place in the endoplasmic reticulum. This second route may supplement this pathway. All membrane-localized enzymes are coloured dark green in the image. First, dihydroxyacetone phosphate (or glycerone phosphate) from glycolysis is used by the cytosolic enzyme glycerol-3-phosphate dehydrogenase [NAD(+)] to synthesize sn-glycerol 3-phosphate. Second, the mitochondrial outer membrane enzyme glycerol-3-phosphate acyltransferase esterifies an acyl-group to the sn-1 position of sn-glycerol 3-phosphate to form 1-acyl-sn-glycerol 3-phosphate (lysophosphatidic acid or LPA). Third, the enzyme 1-acyl-sn-glycerol-3-phosphate acyltransferase converts LPA into phosphatidic acid (PA or 1,2-diacyl-sn-glycerol 3-phosphate) by esterifying an acyl-group to the sn-2 position of the glycerol backbone. PA is then transferred to the inner mitochondrial membrane to continue cardiolipin synthesis. Fourth, magnesium-dependent phosphatidate cytidylyltransferase catalyzes the conversion of PA into CDP-diacylglycerol. Fifth, CDP-diacylglycerol--glycerol-3-phosphate 3-phosphatidyltransferase synthesizes phosphatidylglycerophosphate (PGP). Sixth, phosphatidylglycerophosphatase and protein-tyrosine phosphatase dephosphorylates PGP to form phosphatidylglycerol (PG). Last, cardiolipin synthase catalyzes the synthesis of cardiolipin by transferring a phosphatidyl group from a second CDP-diacylglycerol to PG. It requires a divalent metal cation cofactor.

Proteins:
Glycerol-3-phosphate dehydrogenase [NAD(+)], cytoplasmic (Gpd1, P13707); Glycerol-3-phosphate dehydrogenase [NAD(+)], cytoplasmic (Gpd1, Q5DTS5); 1-Acyl-sn-glycerol-3-phosphate acyltransferase epsilon (Agpat5, Q9D1E8); 1-acyl-sn-glycerol-3-phosphate acyltransferase epsilon (Agpat5, Q8CGN6); Phosphatidate cytidylyltransferase 2 (Cds2, Q99L43); Phosphatidate cytidylyltransferase 2 (Cds2, Q6NSU1); CDP-diacylglycerol--glycerol-3-phosphate 3-phosphatidyltransferase, mitochondrial (Pgs1, Q8BHF7); CDP-diacylglycerol--glycerol-3-phosphate 3-phosphatidyltransferase, mitochondrial (Pgs1, Q8R4R7); Phosphatidylglycerophosphatase and protein-tyrosine phosphatase 1 (Ptpmt1, Q66GT5); Phosphatidylglycerophosphatase and protein-tyrosine phosphatase 1 (Ptpmt1, Q9D622); Glycerol-3-phosphate acyltransferase; Cardiolipin synthase

Genes in the diagram:
Gpam, Crls1

Metabolites:
CDP-DG(i-16:0/i-16:0); Coenzyme A; Cytidine monophosphate; Cytidine triphosphate; Dihydroxyacetone phosphate; Glycerol 3-phosphate; Hydrogen Ion; Isohexadecanoyl-CoA; NAD; NADH; PG(16:0/16:0); Phosphate; Pyrophosphate; Water

Reactions among these elements:
1. Dihydroxyacetone phosphate + NADH => Glycerol 3-phosphate + NAD; catalyst: Glycerol-3-phosphate dehydrogenase [NAD(+)], cytoplasmic (Gpd1)

References:
PMID 3027100, PMID 3755721, PMID 3015943, PMID 1721057, PMID 16682971, PMID 16141072